Lactobacillus rhamnosus strain AMC143 (Tjmoutinho/Lactobacillus): Sphingolipid metabolism
Organism: Lacticaseibacillus rhamnosus
4 reactions and 5 genes.
The model file names no subsystems; reactions are grouped by the subsystem or pathway that their identifiers have in BiGG, VMH, KEGG or MetaCyc, so a group may be only a fragment of its pathway.

reaction | equation | compartment | EC | gene rule | PMID
beta-D-Galactosyl-1,4-beta-D-glucosylceramide galactohydrolase | H2O + LacCer <=> Galactose + Glucocerebroside | cytosol | 3.2.1.23 | 47715_._245_._peg_._3081 | -
beta-D-Galactosyl-1,4-beta-D-glucosylceramide galactohydrolase | H2O + LacCer <=> beta D-Galactose + Glucocerebroside | cytosol | 3.2.1.23 | 47715_._245_._peg_._3081 | -
Sphingomyelin cholinephosphohydrolase | H2O + Sphingomyelin <=> H+ + Ceramide + Phosphocholine | cytosol | 3.1.4.12 | 47715_._245_._peg_._1704 | -
Acylneuraminyl hydrolase | Neu5Ac + Cerebroside <=> H2O + GM4 | cytosol | 3.2.1.18 | 47715_._245_._peg_._1655 or 47715_._245_._peg_._1656 or 47715_._245_._peg_._2767 | -